A KEGG organism pathway
Organism: Scylla paramamosain (green mud crab) (Eukaryotes > Animals > other Arthropods > Crustaceans)
The steps and any description are KEGG's general ones. This genome's genes are matched to them by orthology.
Only part of this genome's gene assignments is listed here.

Reaction sequence 1 (genes listed for only part of it)
1. Glycine => 5-Aminolevulinate. Succinyl-CoA + Glycine <=> 5-Aminolevulinate + CoA + CO2 (R00830, EC 2.3.1.37). Catalysed by 5-aminolevulinate synthase: Alas (135088687).
2. 5-Aminolevulinate => Porphobilinogen. 2 5-Aminolevulinate <=> Porphobilinogen + 2 H2O (R00036, EC 4.2.1.24). Catalysed by porphobilinogen synthase: 135107943.
3. Porphobilinogen => Hydroxymethylbilane. 4 Porphobilinogen + H2O <=> Hydroxymethylbilane + 4 Ammonia (R00084, EC 2.5.1.61). Catalysed by hydroxymethylbilane synthase: l(3)02640 (135092499).
4. Hydroxymethylbilane => Uroporphyrinogen III. Hydroxymethylbilane <=> Uroporphyrinogen III + H2O (R03165, EC 4.2.1.75). Catalysed by uroporphyrinogen-III synthase: 135100589.
5. Uroporphyrinogen III => Coproporphyrinogen III. Uroporphyrinogen III <=> Coproporphyrinogen III + 4 CO2 (R03197, EC 4.1.1.37). Catalysed by uroporphyrinogen decarboxylase: Urod (135099196).
6. Coproporphyrinogen III => Protoporphyrinogen IX. Coproporphyrinogen III + Oxygen <=> Protoporphyrinogen IX + 2 CO2 + 2 H2O (R03220, EC 1.3.3.3). Catalysed by coproporphyrinogen III oxidase: Coprox (135094455).
7. Protoporphyrinogen IX => Protoporphyrin. Protoporphyrinogen IX + 3 Oxygen <=> Protoporphyrin + 3 Hydrogen peroxide (R03222, EC 1.3.3.4). Catalysed by protoporphyrinogen/coproporphyrinogen III oxidase: Ppox (135106582).
8. Protoporphyrin => Heme. Reaction R00310.

Reaction sequence 2 (genes listed for only part of it)
1. 4-Hydroxybenzoate + all-trans-Polyprenyl diphosphate => 4-Hydroxy-3-polyprenylbenzoate. all-trans-Polyprenyl diphosphate + 4-Hydroxybenzoate <=> 4-Hydroxy-3-polyprenylbenzoate + Diphosphate (R05000, EC 2.5.1.39). Catalysed by 4-hydroxybenzoate polyprenyltransferase: Coq2 (135089059).
2. 4-Hydroxy-3-polyprenylbenzoate => 3,4-Dihydroxy-5-polyprenylbenzoate. Reaction R08770.
3. 3,4-Dihydroxy-5-polyprenylbenzoate => 3-Methoxy-4-hydroxy-5-polyprenylbenzoate. 3,4-Dihydroxy-5-polyprenylbenzoate + S-Adenosyl-L-methionine <=> 3-Methoxy-4-hydroxy-5-polyprenylbenzoate + S-Adenosyl-L-homocysteine (R08771, EC 2.1.1.114). Catalysed by polyprenyldihydroxybenzoate methyltransferase / 3-demethylubiquinol 3-O-methyltransferase: 135103775.
4. 3-Methoxy-4-hydroxy-5-polyprenylbenzoate => 2-Polyprenyl-6-methoxyphenol. 3-Methoxy-4-hydroxy-5-polyprenylbenzoate <=> 2-Polyprenyl-6-methoxyphenol + CO2 (R08772, EC 4.1.1.130). Catalysed by 4-hydroxy-3-methoxy-5-polyprenylbenzoate decarboxylase: Coq4 (135093633).
5. 2-Polyprenyl-6-methoxyphenol => 2-Methoxy-6-all-trans-polyprenyl-1,4-benzoquinol. Reaction R13426.
6. 2-Methoxy-6-all-trans-polyprenyl-1,4-benzoquinol => 5-Methoxy-2-methyl-3-(all-trans-polyprenyl)benzene-1,4-diol. Reaction R09737.
7. 5-Methoxy-2-methyl-3-(all-trans-polyprenyl)benzene-1,4-diol => 2-Polyprenyl-3-methyl-6-methoxy-1,4-benzoquinone. Reaction R13456.
8. 2-Polyprenyl-3-methyl-6-methoxy-1,4-benzoquinone => 2-Polyprenyl-3-methyl-5-hydroxy-6-methoxy-1,4-benzoquinone. 2-Polyprenyl-3-methyl-6-methoxy-1,4-benzoquinone + NADH + Oxygen <=> 2-Polyprenyl-3-methyl-5-hydroxy-6-methoxy-1,4-benzoquinone + NAD+ + H2O (R13408, EC 1.14.13.253). Catalysed by 3-demethoxyubiquinone 3-hydroxylase (NADH): Coq7 (135091882).
9. 2-Polyprenyl-3-methyl-5-hydroxy-6-methoxy-1,4-benzoquinone => Ubiquinone. 2-Polyprenyl-3-methyl-5-hydroxy-6-methoxy-1,4-benzoquinone + S-Adenosyl-L-methionine <=> Ubiquinone + S-Adenosyl-L-homocysteine (R08781, EC 2.1.1.64). Catalysed by polyprenyldihydroxybenzoate methyltransferase / 3-demethylubiquinol 3-O-methyltransferase: 135103775.

Reaction sequence 3 (genes listed for only part of it)
1. IMP => N6-(1,2-Dicarboxyethyl)-AMP. GTP + IMP + L-Aspartate <=> GDP + Orthophosphate + N6-(1,2-Dicarboxyethyl)-AMP (R01135, EC 6.3.4.4). Catalysed by adenylosuccinate synthase: Adss (135093230).
2. N6-(1,2-Dicarboxyethyl)-AMP => AMP. N6-(1,2-Dicarboxyethyl)-AMP <=> Fumarate + AMP (R01083, EC 4.3.2.2). Catalysed by adenylosuccinate lyase: Adsl (135104048).
3. AMP => ADP. ATP + AMP <=> 2 ADP (R00127, EC 2.7.4.3). Catalysed by adenylate kinase: Ak6 (135111010). Alternatively: Nucleoside triphosphate + AMP <=> NDP + ADP (R00333, EC 2.7.4.10). Catalysed by nucleoside-triphosphate--adenylate kinase: Ak3 (135090902).
4. ADP => ATP. Reaction R00331.

Reaction sequence 4
1. Octanoyl-[acp] => [Glycine cleavage system H]-N6-octanoyl-L-lysine. Octanoyl-[acp] + Glycine cleavage system H <=> [Glycine cleavage system H]-N6-octanoyl-L-lysine + Acyl-carrier protein (R12428, EC 2.3.1.181). Catalysed by lipoyl(octanoyl) transferase 2: Lipt2 (135107931).
2. [Glycine cleavage system H]-N6-octanoyl-L-lysine => Dihydrolipoylprotein. [Glycine cleavage system H]-N6-octanoyl-L-lysine + [Fe-S] cluster scaffold protein carrying a [4Fe-4S]2+ cluster + 2 S-Adenosyl-L-methionine + 2 Reduced [2Fe-2S] ferredoxin + 8 H+ <=> Dihydrolipoylprotein + [Fe-S] cluster scaffold protein + 2 Hydrogen sulfide + 4 Fe2+ + 2 L-Methionine + 2 5'-Deoxyadenosine + 2 Oxidized [2Fe-2S] ferredoxin (R12424, EC 2.8.1.8). Catalysed by lipoyl synthase: Las (135114969).

Reaction sequence 5
1. Pantothenate => D-4'-Phosphopantothenate. ATP + Pantothenate <=> ADP + D-4'-Phosphopantothenate (R03018, EC 2.7.1.33). Catalysed by type II pantothenate kinase: fbl (135091857).
2. D-4'-Phosphopantothenate => (R)-4'-Phosphopantothenoyl-L-cysteine. ATP + D-4'-Phosphopantothenate + L-Cysteine <=> AMP + Diphosphate + (R)-4'-Phosphopantothenoyl-L-cysteine (R04230, EC 6.3.2.51). Catalysed by phosphopantothenate---cysteine ligase (ATP): Ppcs (135114009).
3. (R)-4'-Phosphopantothenoyl-L-cysteine => Pantetheine 4'-phosphate. (R)-4'-Phosphopantothenoyl-L-cysteine <=> Pantetheine 4'-phosphate + CO2 (R03269, EC 4.1.1.36). Catalysed by phosphopantothenoylcysteine decarboxylase: Ppcdc (135109215).
4. Pantetheine 4'-phosphate => Dephospho-CoA. ATP + Pantetheine 4'-phosphate <=> Diphosphate + Dephospho-CoA (R03035, EC 2.7.7.3). Catalysed by phosphopantetheine adenylyltransferase / dephospho-CoA kinase: Ppat-Dpck (135109209).
5. Dephospho-CoA => CoA. ATP + Dephospho-CoA <=> ADP + CoA (R00130, EC 2.7.1.24). Catalysed by phosphopantetheine adenylyltransferase / dephospho-CoA kinase: Ppat-Dpck.

Reaction sequence 6 (genes listed for only part of it)
1. D-Glucose 1-phosphate => UDP-glucose. Reaction R00289.
2. UDP-glucose => UDP-glucuronate. UDP-glucose + H2O + 2 NAD+ <=> UDP-glucuronate + 2 NADH + 2 H+ (R00286, EC 1.1.1.22). Catalysed by UDPglucose 6-dehydrogenase: sgl (135112296).
3. UDP-glucuronate => beta-D-Glucuronoside. UDP-glucuronate + ROH <=> UDP + beta-D-Glucuronoside (R01383, EC 2.4.1.17). Catalysed by glucuronosyltransferase: 135089171, 135089200, 135089203, 135089207, 135089283, 135106092.
4. beta-D-Glucuronoside => D-Glucuronate. H2O + beta-D-Glucuronoside <=> D-Glucuronate + Alcohol (R01478, EC 3.2.1.31). Catalysed by beta-glucuronidase: 135093034.
5. D-Glucuronate => L-Gulonate. Reaction R01481.
6. L-Gulonate => L-Gulono-1,4-lactone. L-Gulono-1,4-lactone + H2O <=> L-Gulonate (R02933, EC 3.1.1.17). Catalysed by gluconolactonase: 135095932.
7. L-Gulono-1,4-lactone => Ascorbate. Reaction R03184 then R00647 or R10053.

Reaction sequence 7 (genes listed for only part of it)
1. UMP <=> UDP. ATP + UMP <=> ADP + UDP (R00158, EC 2.7.4.14). Catalysed by UMP-CMP kinase: Dak1 (135089716).
2. UDP <=> UTP. Reaction R00156.
3. UTP => CTP. ATP + UTP + Ammonia <=> ADP + Orthophosphate + CTP (R00571, EC 6.3.4.2). Catalysed by CTP synthase: Ctps (135102933). Alternatively: ATP + UTP + L-Glutamine + H2O <=> ADP + Orthophosphate + CTP + L-Glutamate (R00573, EC 6.3.4.2). Catalysed by CTP synthase: Ctps.
4. CTP <=> CDP. Reaction R00570.

Reaction sequence 8 (genes listed for only part of it)
1. GTP => (8S)-3',8-Cyclo-7,8-dihydroguanosine 5'-triphosphate. Reaction R09394.
2. (8S)-3',8-Cyclo-7,8-dihydroguanosine 5'-triphosphate => Precursor Z. Reaction R11372.
3. Precursor Z => Molybdopterin. Precursor Z + 2 Thiocarboxy-[sulfur-carrier protein] <=> Molybdopterin + 2 Sulfur-carrier protein (R09395, EC 2.8.1.12). Catalysed by molybdopterin synthase catalytic subunit: Mocs2B (135114087).
4. Molybdopterin => Adenylated molybdopterin. ATP + Molybdopterin <=> Diphosphate + Adenylated molybdopterin (R09726, EC 2.7.7.75). Catalysed by gephyrin: cin (135110216).
5. Adenylated molybdopterin => Molybdoenzyme molybdenum cofactor. Adenylated molybdopterin + Molybdate <=> Molybdoenzyme molybdenum cofactor + AMP + H2O (R09735, EC 2.10.1.1). Catalysed by gephyrin: cin.

Reaction sequence 9
1. L-Glutamate => gamma-L-Glutamyl-L-cysteine. ATP + L-Glutamate + L-Cysteine <=> ADP + Orthophosphate + gamma-L-Glutamyl-L-cysteine (R00894, EC 6.3.2.2). Catalysed by glutamate---cysteine ligase regulatory subunit: Gclm (135109186).
2. gamma-L-Glutamyl-L-cysteine => Glutathione. ATP + gamma-L-Glutamyl-L-cysteine + Glycine <=> ADP + Orthophosphate + Glutathione (R00497, EC 6.3.2.3). Catalysed by glutathione synthase: 135106352.

Further reactions
- L-Glutamate => L-Glutamyl-tRNA(Glu). tRNA(Glu) + L-Glutamate + ATP <=> L-Glutamyl-tRNA(Glu) + Diphosphate + AMP (R05578, EC 6.1.1.17). Catalysed by glutamyl-tRNA synthetase: GluRS-m (135111667); bifunctional glutamyl/prolyl-tRNA synthetase: GluProRS (135116487).
- Malonyl-[acp] methyl ester => 3-Ketoglutaryl-[acp] methyl ester. Malonyl-[acp] methyl ester + Malonyl-[acyl-carrier protein] <=> 3-Ketoglutaryl-[acp] methyl ester + CO2 + Acyl-carrier protein (R10115, EC 2.3.1.179). Catalysed by 3-oxoacyl-[acyl-carrier-protein] synthase II: 135115510.
- Glutaryl-[acp] methyl ester => 3-Ketopimeloyl-[acp] methyl ester. Glutaryl-[acp] methyl ester + Malonyl-[acyl-carrier protein] <=> 3-Ketopimeloyl-[acp] methyl ester + CO2 + Acyl-carrier protein (R10119, EC 2.3.1.179). Catalysed by 3-oxoacyl-[acyl-carrier-protein] synthase II: 135115510.
- Riboflavin => FMN. ATP + Riboflavin <=> ADP + FMN (R00549, EC 2.7.1.26). Catalysed by riboflavin kinase: Rfk (135110568).
- FMN => FAD. ATP + FMN <=> Diphosphate + FAD (R00161, EC 2.7.7.2). Catalysed by FAD synthetase: 135114843.
- Cob(II)yrinate a,c diamide => Adenosyl cobyrinate a,c diamide. 2 ATP + 2 Cob(II)yrinate a,c diamide + [Reduced NADPH---hemoprotein reductase] <=> 2 Triphosphate + 2 Adenosyl cobyrinate a,c diamide + [Oxidized NADPH---hemoprotein reductase] (R12184, EC 2.5.1.17). Catalysed by cob(I)alamin adenosyltransferase: 135100830.
- Coproporphyrinogen III => Coproporphyrin III. Coproporphyrinogen III + 3 Oxygen <=> Coproporphyrin III + 3 Hydrogen peroxide (R04178, EC 1.3.3.15). Catalysed by protoporphyrinogen/coproporphyrinogen III oxidase: Ppox.
- 3-Hydroxy-L-kynurenine => 3-Hydroxyanthranilate. 3-Hydroxy-L-kynurenine + H2O <=> 3-Hydroxyanthranilate + L-Alanine (R02668, EC 3.7.1.3). Catalysed by kynureninase: 135104853.
- 3-Hydroxyanthranilate => 2-Amino-3-carboxymuconate semialdehyde. 3-Hydroxyanthranilate + Oxygen <=> 2-Amino-3-carboxymuconate semialdehyde (R02665, EC 1.13.11.6). Catalysed by 3-hydroxyanthranilate 3,4-dioxygenase: 135101526.
- Deamino-NAD+ => NAD+. ATP + Deamino-NAD+ + L-Glutamine + H2O <=> AMP + Diphosphate + NAD+ + L-Glutamate (R00257, EC 6.3.5.1). Catalysed by NAD+ synthase (glutamine-hydrolysing): Nadsyn (135104440).
- D-Mannose 6-phosphate <=> D-Mannose 1-phosphate (R01818, EC 5.4.2.8). Catalysed by phosphomannomutase: Pmm2 (135113111).
- Dihydropteroate => Dihydrofolate. ATP + Dihydropteroate + L-Glutamate <=> ADP + Orthophosphate + Dihydrofolate (R02237, EC 6.3.2.17). Catalysed by folylpolyglutamate synthase: 135112071.
- Dihydrofolate <=> Tetrahydrofolate. Tetrahydrofolate + NAD+ <=> Dihydrofolate + NADH + H+ (R00936, EC 1.5.1.3). Catalysed by dihydrofolate reductase: Dhfr (135101888).
- Dihydrofolate <=> Tetrahydrofolate. Tetrahydrofolate + NADP+ <=> Dihydrofolate + NADPH + H+ (R00939, EC 1.5.1.3). Catalysed by dihydrofolate reductase: Dhfr.
- 2-Oxo-3-hydroxy-4-phosphobutanoate <=> O-Phospho-4-hydroxy-L-threonine. O-Phospho-4-hydroxy-L-threonine + 2-Oxoglutarate <=> 2-Oxo-3-hydroxy-4-phosphobutanoate + L-Glutamate (R05085, EC 2.6.1.52). Catalysed by phosphoserine aminotransferase: 135103534.
- Pyridoxine phosphate => Pyridoxal phosphate. Pyridoxine phosphate + Oxygen <=> Hydrogen peroxide + Pyridoxal phosphate (R00278, EC 1.4.3.5). Catalysed by pyridoxamine 5'-phosphate oxidase: 135115821.
- Thiamine => Thiamin diphosphate. ATP + Thiamine <=> AMP + Thiamin diphosphate (R00619, EC 2.7.6.2). Catalysed by thiamine pyrophosphokinase: 135104123.
- L-Glutamine => Carbamoyl phosphate. 2 ATP + L-Glutamine + HCO3- + H2O <=> 2 ADP + Orthophosphate + L-Glutamate + Carbamoyl phosphate (R00575, EC 6.3.5.5). Catalysed by carbamoyl-phosphate synthase / aspartate carbamoyltransferase / dihydroorotase: rudimentary (135091358).
- Carbamoyl phosphate => N-Carbamoyl-L-aspartate. Carbamoyl phosphate + L-Aspartate <=> Orthophosphate + N-Carbamoyl-L-aspartate (R01397, EC 2.1.3.2). Catalysed by carbamoyl-phosphate synthase / aspartate carbamoyltransferase / dihydroorotase: rudimentary.
- N-Carbamoyl-L-aspartate => (S)-Dihydroorotate. (S)-Dihydroorotate + H2O <=> N-Carbamoyl-L-aspartate (R01993, EC 3.5.2.3). Catalysed by carbamoyl-phosphate synthase / aspartate carbamoyltransferase / dihydroorotase: rudimentary.
- Orotate + 5-Phospho-alpha-D-ribose 1-diphosphate => Orotidine 5'-phosphate. Orotidine 5'-phosphate + Diphosphate <=> Orotate + 5-Phospho-alpha-D-ribose 1-diphosphate (R01870, EC 2.4.2.10). Catalysed by uridine monophosphate synthetase: r-l (135110254).
- Orotidine 5'-phosphate => UMP. Orotidine 5'-phosphate <=> UMP + CO2 (R00965, EC 4.1.1.23). Catalysed by uridine monophosphate synthetase: r-l.
- L-Valine <=> 3-Methyl-2-oxobutanoic acid. L-Valine + 2-Oxoglutarate <=> 3-Methyl-2-oxobutanoic acid + L-Glutamate (R01214, EC 2.6.1.42). Catalysed by branched-chain amino acid aminotransferase: Bcat (135095386).
- [Lipoyl-carrier protein E2]-N6-octanoyl-L-lysine => Enzyme N6-(dihydrolipoyl)lysine. [Lipoyl-carrier protein E2]-N6-octanoyl-L-lysine + [Fe-S] cluster scaffold protein carrying a [4Fe-4S]2+ cluster + 2 S-Adenosyl-L-methionine + 2 Reduced [2Fe-2S] ferredoxin + 8 H+ <=> Enzyme N6-(dihydrolipoyl)lysine + [Fe-S] cluster scaffold protein + 2 Hydrogen sulfide + 4 Fe2+ + 2 L-Methionine + 2 5'-Deoxyadenosine + 2 Oxidized [2Fe-2S] ferredoxin (R12423, EC 2.8.1.8). Catalysed by lipoyl synthase: Las.
- Phylloquinol => Vitamin K1 epoxide. Gla protein + Vitamin K1 epoxide + H2O <=> Gla protein precursor + Phylloquinol + CO2 + Oxygen (R05144, EC 4.1.1.90). Catalysed by vitamin K-dependent gamma-carboxylase: 135102372.
- Vitamin K1 epoxide => Phylloquinone. Phylloquinone + Oxidized dithiothreitol + H2O <=> Vitamin K1 epoxide + Dithiothreitol (R03511, EC 1.17.4.4). Catalysed by vitamin-K-epoxide reductase (warfarin-sensitive): Vkor (135097605).
- Heme => Heme O. Heme + H2O + trans,trans-Farnesyl diphosphate <=> Heme O + Diphosphate (R07411, EC 2.5.1.141). Catalysed by heme o synthase: Cox10 (135105568).
- 7,8-Dihydroneopterin 3'-triphosphate => 6-Pyruvoyltetrahydropterin. 7,8-Dihydroneopterin 3'-triphosphate <=> 6-Pyruvoyltetrahydropterin + Triphosphate (R04286, EC 4.2.3.12). Catalysed by 6-pyruvoyltetrahydropterin/6-carboxytetrahydropterin synthase: purple (135109272).
- Menaquinol => 2,3-Epoxymenaquinone. 2,3-Epoxymenaquinone + Gla protein + H2O <=> Menaquinol + Gla protein precursor + CO2 + Oxygen (R09991, EC 4.1.1.90). Catalysed by vitamin K-dependent gamma-carboxylase: 135102372.
- 2,3-Epoxymenaquinone => Menaquinone. 2,3-Epoxymenaquinone + Dithiothreitol <=> Menaquinone + Oxidized dithiothreitol + H2O (R09992, EC 1.17.4.4). Catalysed by vitamin-K-epoxide reductase (warfarin-sensitive): Vkor.
- Dihydrofolate <=> Folate. Dihydrofolate + NAD+ <=> Folate + NADH + H+ (R02235, EC 1.5.1.3). Catalysed by dihydrofolate reductase: Dhfr.
- Folate => Tetrahydrofolate. Tetrahydrofolate + 2 NAD+ <=> Folate + 2 NADH + 2 H+ (R00937, EC 1.5.1.3). Catalysed by dihydrofolate reductase: Dhfr.
- Tetrahydrofolate <=> THF-L-glutamate. ATP + Tetrahydrofolate + L-Glutamate <=> ADP + Orthophosphate + THF-L-glutamate (R00942, EC 6.3.2.17). Catalysed by folylpolyglutamate synthase: 135112071.
- Folate => Tetrahydrofolate. Tetrahydrofolate + 2 NADP+ <=> Folate + 2 NADPH + 2 H+ (R00940, EC 1.5.1.3). Catalysed by dihydrofolate reductase: Dhfr.
- Dihydrofolate <=> Folate. Dihydrofolate + NADP+ <=> Folate + NADPH + H+ (R02236, EC 1.5.1.3). Catalysed by dihydrofolate reductase: Dhfr.
- Enzyme N6-(dihydrolipoyl)lysine <=> Enzyme N6-(lipoyl)lysine. Enzyme N6-(dihydrolipoyl)lysine + NAD+ <=> Enzyme N6-(lipoyl)lysine + NADH + H+ (R07618, EC 1.8.1.4). Catalysed by dihydrolipoyl dehydrogenase: 135107410.
- Pyridoxal <=> Pyridoxal phosphate. Pyridoxal phosphate + H2O <=> Pyridoxal + Orthophosphate (R00173, EC 3.1.3.74). Catalysed by pyridoxal phosphatase: 135092979; pyridoxal phosphate phosphatase PHOSPHO2: 135108450.
- Pyridoxal <=> Pyridoxal phosphate. ATP + Pyridoxal <=> ADP + Pyridoxal phosphate (R00174, EC 2.7.1.35). Catalysed by pyridoxine kinase: 135113707.
- Nicotinate => Nicotinate D-ribonucleotide. Nicotinate D-ribonucleotide + Diphosphate + ADP + Orthophosphate <=> Nicotinate + 5-Phospho-alpha-D-ribose 1-diphosphate + ATP + H2O + H+ (R01724, EC 6.3.4.21). Catalysed by nicotinate phosphoribosyltransferase: Naprt (135105135).
- Cob(I)alamin => Cobamide coenzyme. ATP + Cob(I)alamin <=> Triphosphate + Cobamide coenzyme (R01492, EC 2.5.1.17). Catalysed by cob(I)alamin adenosyltransferase: 135100830.
- Pyridoxine <=> Pyridoxine phosphate. ATP + Pyridoxine <=> ADP + Pyridoxine phosphate (R01909, EC 2.7.1.35). Catalysed by pyridoxine kinase: 135113707.
- Pyridoxine <=> Pyridoxine phosphate. Pyridoxine + Orthophosphate <=> Pyridoxine phosphate + H2O (R01911, EC 3.1.3.74). Catalysed by pyridoxal phosphatase: 135092979; pyridoxal phosphate phosphatase PHOSPHO2: 135108450.
- L-Cysteine => [Enzyme]-S-sulfanylcysteine. [Enzyme]-cysteine + L-Cysteine <=> [Enzyme]-S-sulfanylcysteine + L-Alanine (R07460, EC 2.8.1.7). Catalysed by cysteine desulfurase: Nfs1 (135091809).
- 7,8-Dihydrobiopterin => Tetrahydrobiopterin. Tetrahydrobiopterin + NADP+ <=> 7,8-Dihydrobiopterin + NADPH + H+ (R11765, EC 1.5.1.3). Catalysed by dihydrofolate reductase: Dhfr.
- THF-polyglutamate <=> THF-polyglutamate. ATP + THF-polyglutamate(n) + L-Glutamate <=> ADP + Orthophosphate + THF-polyglutamate(n+1) (R04241, EC 6.3.2.17). Catalysed by folylpolyglutamate synthase: 135112071.
- THF-polyglutamate => Tetrahydrofolate. THF-polyglutamate + (n-1) H2O <=> Tetrahydrofolate + (n-1) L-Glutamate (R04242, EC 3.4.19.9). Catalysed by gamma-glutamyl hydrolase: 135099089.

This pathway is Biosynthesis of cofactors - Scylla paramamosain (green mud crab).
KEGG pathway sprm01240
Class: Pathway map

Modules complete in this genome
- Ubiquinone biosynthesis, eukaryotes, 4-hydroxybenzoate + polyprenyl-PP => ubiquinone (M00128)
- Adenine ribonucleotide biosynthesis, IMP => ADP,ATP (M00049)
- Heme biosynthesis, animals and fungi, glycine => heme (M00868)
- Tetrahydrobiopterin biosynthesis, GTP => BH4 (M00842)
- Lipoic acid biosynthesis, eukaryotes, octanoyl-ACP => dihydrolipoyl-H (M00882)
- Lipoic acid biosynthesis, animals and bacteria, octanoyl-ACP => dihydrolipoyl-H => dihydrolipoyl-E2 (M00883)
